One subsystem of SRR9219842.asm1 (Gibbons-Lab/2021_microbiome_course_data), a genome-scale metabolic model of an organism or community that the file does not name: 5 reactions and 15 genes.
The model file names no subsystems; reactions are grouped by the subsystem or pathway that their identifiers have in BiGG, VMH, KEGG or MetaCyc, so a group may be only a fragment of its pathway.

1. 2-dehydro-3-deoxy-phosphogluconate aldolase, EC 4.1.3.16, 4.1.3.42
   4 Hydroxy 2 oxoglutarate <-> Glyoxylate + Pyruvate  (cytosol)
   Genes: k141_1136_48 or k141_605_36 or (k141_215_10 and k141_215_11)

2. Glyoxylate oxidase
   Glyoxylate + H2O + NAD+ -> 2 H+ + NADH + Oxalate  (cytosol)
   Genes: k141_1162_1 or k141_999_18

3. Glycolate oxidase, EC 1.1.3.15
   Glycolate + O2 -> Glyoxylate + Hydrogen peroxide  (cytosol)
   Genes: k141_402_7 or (k141_402_5 and k141_402_6) or (k141_402_5 and k141_402_6 and k141_402_7)

4. (3R)-3-Hydroxybutanoyl-CoA hydro-lyase, EC 4.2.1.55
   (R)-3-Hydroxybutyryl-CoA <-> Crotonoyl-CoA + H2O  (cytosol)
   Genes: k141_13_7 or k141_238_60 or k141_238_61 or k141_777_7

5. Tartronate semialdehyde reductase (NADP)
   2-Hydroxy-3-oxopropanoate + H+ + NADPH -> (R)-Glycerate + NADP+  (cytosol)
   Genes: k141_402_157 or k141_955_13

Subsystem: Glyoxylate and dicarboxylate metabolism